BiGGr 562_28149: Threonine and Lysine Metabolism
Organism: Escherichia coli (genome 562.28149)
19 reactions and 25 genes.
The model file names no subsystems; reactions are grouped by the subsystem or pathway that their identifiers have in BiGG, VMH, KEGG or MetaCyc, so a group may be only a fragment of its pathway.

1. succinyl-diaminopimelate desuccinylase (SDPDS), EC 3.5.1.18
   H2O + N-(3-carboxylatopropionyl)-LL-2,6-diaminopimelate(2-) → (2S,6S)-2,6-diaminopimelic acid dizwitterion + succinate(2-)  (cytosol)
   Genes: NDOHLCFO_00089

2. diaminopimelate epimerase (DAPE), EC 5.1.1.7
   (2S,6S)-2,6-diaminopimelic acid dizwitterion ⇌ meso-2,6-diaminopimelic acid dizwitterion  (cytosol)
   Genes: NDOHLCFO_01471

3. diaminopimelate decarboxylase (DAPDC), EC 4.1.1.20
   meso-2,6-diaminopimelic acid dizwitterion + hydron → CO2 + L-lysinium(1+)  (cytosol)
   Genes: NDOHLCFO_00441

4. lysine 2,3-aminomutase (LYSAM), EC 5.4.3.2
   L-lysinium(1+) ⇌ (3S)-3,6-diammoniohexanoate  (cytosol)
   Genes: NDOHLCFO_01875

5. lysine decarboxylase (LYSDC), EC 4.1.1.18
   hydron + L-lysinium(1+) → cadaverine(2+) + CO2  (cytosol)
   Genes: NDOHLCFO_02294 or NDOHLCFO_01860

6. homoserine kinase (HSK), EC 2.7.1.39
   ATP(4-) + L-homoserine → ADP(3-) + hydron + O-phosphonato-L-homoserine(2-)  (cytosol)
   Genes: NDOHLCFO_02118

7. aspartate kinase (ASPK), EC 2.7.2.4
   L-aspartate(1-) + ATP(4-) ⇌ 4-phosphonato-L-aspartic acid(2-) + ADP(3-)  (cytosol)
   Genes: NDOHLCFO_02117 or NDOHLCFO_01603 or NDOHLCFO_01688

8. aspartate-semialdehyde dehydrogenase (ASAD), EC 1.2.1.11
   L-aspartic acid 4-semialdehyde + NADP(3-) + phosphate ⇌ 4-phosphonato-L-aspartic acid(2-) + hydron + NADPH(4-)  (cytosol)
   Genes: NDOHLCFO_01032

9. dihydrodipicolinate reductase (NADPH) (DHDPRy), EC 1.3.1.26
   (S)-2,3-dihydrodipicolinate(2-) + hydron + NADPH(4-) → NADP(3-) + (S)-2,3,4,5-tetrahydrodipicolinate(2-)  (cytosol)
   Genes: NDOHLCFO_02144

10. homoserine dehydrogenase (NADPH) (HSDy), EC 1.1.1.3
   L-homoserine + NADP(3-) ⇌ L-aspartic acid 4-semialdehyde + hydron + NADPH(4-)  (cytosol)
   Genes: NDOHLCFO_01603 or NDOHLCFO_02117

11. dihydrodipicolinate synthase (DHDPS)
   L-aspartic acid 4-semialdehyde + pyruvate → (S)-2,3-dihydrodipicolinate(2-) + 2 H2O + hydron  (cytosol)
   Genes: NDOHLCFO_00097

12. L-allo-threonine dehydrogenase (ATHRDHr), EC 1.1.1.381
   L-allothreonine zwitterion + NADP(3-) ⇌ L-2-amino-3-oxobutanoic acid + hydron + NADPH(4-)  (cytosol)
   Genes: NDOHLCFO_03824

13. L-2-amino-3-oxobutanoate decarboxylation (spontaneous) (AOBUTDs), EC 1.1.1.381
   L-2-amino-3-oxobutanoic acid + hydron → ammonioacetone + CO2  (cytosol)
   Genes: none (spontaneous)

14. aminopropanol dehydrogenase reversible (APPLDHr), EC 1.1.1.75, 2.3.1.37
   ammonioacetone + hydron + NADH(2-) ⇌ (2R)-2-hydroxypropylammonium + NAD(1-)  (cytosol)
   Genes: NDOHLCFO_01608

15. tetrahydrodipicolinate succinylase (THDPS), EC 2.3.1.117
   H2O + succinyl-CoA(5-) + (S)-2,3,4,5-tetrahydrodipicolinate(2-) → coenzyme A(4-) + L-2-succinylamino-6-oxoheptanedioate(3-)  (cytosol)
   Genes: NDOHLCFO_02273

16. succinyldiaminopimelate transaminase (SDPTA), EC 2.6.1.17
   2-oxoglutarate(2-) + N-(3-carboxylatopropionyl)-LL-2,6-diaminopimelate(2-) ⇌ L-glutamate(1-) + L-2-succinylamino-6-oxoheptanedioate(3-)  (cytosol)
   Genes: NDOHLCFO_00954 or NDOHLCFO_04048 or NDOHLCFO_03609 or NDOHLCFO_00260 or NDOHLCFO_03124

17. phospho-L-threonine phosphatase (periplasmic) (PTHRpp), EC 3.1.3
   H2O + O-phosphonato-L-threonine(2-) → phosphate + L-threonine zwitterion  (periplasm)
   Genes: NDOHLCFO_01781 or NDOHLCFO_02578

18. L-allo-Threonine Aldolase (THRA2)
   L-allothreonine zwitterion → acetaldehyde + glycine  (cytosol)
   Genes: NDOHLCFO_00174 or NDOHLCFO_03087

19. Threonine aldolase (THRA), EC 4.1.2.48, 4.1.2.5
   L-threonine zwitterion → acetaldehyde + glycine  (cytosol)
   Genes: NDOHLCFO_00174 or NDOHLCFO_03087